Glycine, serine and threonine metabolism - Vibrio parahaemolyticus O1:Kuk FDA_R31
KEGG pathway vpf00260
Organism: Vibrio parahaemolyticus O1:Kuk FDA_R31 (Prokaryotes > Bacteria > other Gammaproteobacteria > Vibrio)
Genes are placed on KEGG's reference pathway by orthology. The organism may not use every step.
Class: Metabolism > Amino acid metabolism

Threonine biosynthesis, aspartate => homoserine => threonine (module M00018, complete in this genome):
1. L-Aspartate => 4-Phospho-L-aspartate. ATP + L-Aspartate <=> ADP + 4-Phospho-L-aspartate (R00480, EC 2.7.2.4). Catalysed by aspartate kinase: M634_16115, M634_08885, M634_15160; bifunctional aspartokinase / homoserine dehydrogenase 1: thrA (M634_04360); bifunctional aspartokinase / homoserine dehydrogenase 2: metL (M634_00300).
2. 4-Phospho-L-aspartate => L-Aspartate 4-semialdehyde. L-Aspartate 4-semialdehyde + Orthophosphate + NADP+ <=> 4-Phospho-L-aspartate + NADPH + H+ (R02291, EC 1.2.1.11). Catalysed by aspartate-semialdehyde dehydrogenase: M634_13360, M634_12875.
3. L-Aspartate 4-semialdehyde <=> L-Homoserine. L-Homoserine + NAD+ <=> L-Aspartate 4-semialdehyde + NADH + H+ (R01773, EC 1.1.1.3). Catalysed by bifunctional aspartokinase / homoserine dehydrogenase 1: thrA; bifunctional aspartokinase / homoserine dehydrogenase 2: metL. Alternatively: L-Homoserine + NADP+ <=> L-Aspartate 4-semialdehyde + NADPH + H+ (R01775, EC 1.1.1.3). Catalysed by bifunctional aspartokinase / homoserine dehydrogenase 1: thrA; bifunctional aspartokinase / homoserine dehydrogenase 2: metL.
4. L-Homoserine => O-Phospho-L-homoserine. ATP + L-Homoserine <=> ADP + O-Phospho-L-homoserine (R01771, EC 2.7.1.39). Catalysed by homoserine kinase: M634_04365.
5. O-Phospho-L-homoserine => L-Threonine. O-Phospho-L-homoserine + H2O <=> L-Threonine + Orthophosphate (R01466, EC 4.2.3.1). Catalysed by threonine synthase: M634_04370.

Ectoine biosynthesis, aspartate => ectoine (module M00033, complete in this genome):
1. L-Aspartate => 4-Phospho-L-aspartate. Reaction R00480 (M634_16115, M634_08885, M634_15160, thrA, metL), as in step 1 of module M00018.
2. 4-Phospho-L-aspartate => L-Aspartate 4-semialdehyde. Reaction R02291 (M634_13360, M634_12875), as in step 2 of module M00018.
3. L-Aspartate 4-semialdehyde => L-2,4-Diaminobutanoate. L-Glutamate + L-Aspartate 4-semialdehyde <=> 2-Oxoglutarate + L-2,4-Diaminobutanoate (R06977, EC 2.6.1.76). Catalysed by diaminobutyrate-2-oxoglutarate transaminase: M634_08875, M634_11920.
4. L-2,4-Diaminobutanoate => N(gamma)-Acetyldiaminobutyrate. L-2,4-Diaminobutanoate + Acetyl-CoA <=> N(gamma)-Acetyldiaminobutyrate + CoA (R06978, EC 2.3.1.178). Catalysed by L-2,4-diaminobutyric acid acetyltransferase: M634_08870.
5. N(gamma)-Acetyldiaminobutyrate => Ectoine. N(gamma)-Acetyldiaminobutyrate <=> H2O + Ectoine (R06979, EC 4.2.1.108). Catalysed by L-ectoine synthase: M634_08880.

Serine biosynthesis, glycerate-3P => serine (module M00020, complete in this genome):
1. 3-Phospho-D-glycerate <=> 3-Phosphonooxypyruvate. 3-Phospho-D-glycerate + NAD+ <=> 3-Phosphonooxypyruvate + NADH + H+ (R01513, EC 1.1.1.95). Catalysed by D-3-phosphoglycerate dehydrogenase / 2-oxoglutarate reductase: M634_15375.
2. 3-Phosphonooxypyruvate <=> O-Phospho-L-serine. O-Phospho-L-serine + 2-Oxoglutarate <=> 3-Phosphonooxypyruvate + L-Glutamate (R04173, EC 2.6.1.52). Catalysed by phosphoserine aminotransferase: M634_08135.
3. O-Phospho-L-serine => L-Serine. O-Phospho-L-serine + H2O <=> L-Serine + Orthophosphate (R00582, EC 3.1.3.3). Catalysed by phosphoserine phosphatase: M634_14530.

Betaine biosynthesis, choline => betaine (module M00555, complete in this genome):
1. Choline => Betaine aldehyde. Choline + Acceptor <=> Betaine aldehyde + Reduced acceptor (R01025, EC 1.1.99.1). Catalysed by choline dehydrogenase: M634_20985.
2. Betaine aldehyde => Betaine. Betaine aldehyde + NAD+ + H2O <=> Betaine + NADH + 2 H+ (R02565, EC 1.2.1.8). Catalysed by betaine-aldehyde dehydrogenase: M634_20980. Alternatively: Betaine aldehyde + NADP+ + H2O <=> Betaine + NADPH + 2 H+ (R02566, EC 1.2.1.8). Catalysed by betaine-aldehyde dehydrogenase: M634_20980.

Glycine cleavage system (module M00621, complete in this genome):
1. Glycine + Lipoylprotein <=> [Protein]-S8-aminomethyldihydrolipoyllysine + CO2 (R03425, EC 1.4.4.2). Catalysed by glycine cleavage system P protein (glycine dehydrogenase): M634_21975.
2. [Protein]-S8-aminomethyldihydrolipoyllysine + Tetrahydrofolate <=> Dihydrolipoylprotein + 5,10-Methylenetetrahydrofolate + Ammonia (R04125, EC 2.1.2.10). Catalysed by glycine cleavage system T protein (aminomethyltransferase): gcvT (M634_21995).
3. Dihydrolipoylprotein => Lipoylprotein. Dihydrolipoylprotein + NAD+ <=> Lipoylprotein + NADH + H+ (R03815, EC 1.8.1.4). Catalysed by dihydrolipoyl dehydrogenase: M634_14960.
4. From the substrate of step 2: Glycine + Tetrahydrofolate => Ammonia + 5,10-Methylenetetrahydrofolate. Glycine + Tetrahydrofolate + NAD+ <=> 5,10-Methylenetetrahydrofolate + Ammonia + CO2 + NADH + H+ (R01221, EC 1.4.1.27). Catalysed by glycine cleavage system P protein (glycine dehydrogenase): M634_21975; dihydrolipoyl dehydrogenase: M634_14960; glycine cleavage system T protein (aminomethyltransferase): gcvT; glycine cleavage system H protein: M634_21980.

Further reactions:
Glycine <=> L-Serine. 5,10-Methylenetetrahydrofolate + Glycine + H2O <=> Tetrahydrofolate + L-Serine (R00945, EC 2.1.2.1). Catalysed by glycine hydroxymethyltransferase: glyA (M634_05485), M634_21985.
L-Serine => Pyruvate. L-Serine <=> Pyruvate + Ammonia (R00220, EC 4.3.1.17, 4.3.1.19). Catalysed by L-serine dehydratase: M634_11290, M634_19440; threonine dehydratase: M634_01965.
L-Threonine <=> Glycine. L-Threonine <=> Glycine + Acetaldehyde (R00751, EC 4.1.2.48). Catalysed by threonine aldolase: M634_22980.
Glycine <=> L-2-Amino-3-oxobutanoic acid. Acetyl-CoA + Glycine <=> CoA + L-2-Amino-3-oxobutanoic acid (R00371, EC 2.3.1.29). Catalysed by glycine C-acetyltransferase: M634_17005.
Glycine <=> Glyoxylate. Glycine + 2-Oxoglutarate <=> Glyoxylate + L-Glutamate (R00372, EC 2.6.1.44). Catalysed by alanine-glyoxylate transaminase / serine-glyoxylate transaminase / serine-pyruvate transaminase: M634_16105.
Glycine <=> L-Allothreonine. L-Allothreonine <=> Glycine + Acetaldehyde (R06171, EC 4.1.2.48). Catalysed by threonine aldolase: M634_22980.
L-Threonine => 2-Oxobutanoate. L-Threonine <=> 2-Oxobutanoate + Ammonia (R00996, EC 4.3.1.19). Catalysed by threonine dehydratase: M634_01965.
L-Threonine => L-2-Amino-3-oxobutanoic acid. L-Threonine + NAD+ <=> L-2-Amino-3-oxobutanoic acid + NADH + H+ (R01465, EC 1.1.1.103). Catalysed by threonine 3-dehydrogenase: tdh (M634_17000).
L-Serine <=> Hydroxypyruvate. L-Serine + Pyruvate <=> Hydroxypyruvate + L-Alanine (R00585, EC 2.6.1.51). Catalysed by alanine-glyoxylate transaminase / serine-glyoxylate transaminase / serine-pyruvate transaminase: M634_16105.
L-Serine <=> Glycine. L-Serine + Glyoxylate <=> Hydroxypyruvate + Glycine (R00588, EC 2.6.1.45). Catalysed by alanine-glyoxylate transaminase / serine-glyoxylate transaminase / serine-pyruvate transaminase: M634_16105.
L-Serine <=> D-Serine (R00589, EC 5.1.1.10). Catalysed by amino-acid racemase: M634_00755.
D-Serine <=> Pyruvate. D-Serine <=> Pyruvate + Ammonia (R00221, EC 4.3.1.18). Catalysed by D-serine dehydratase: M634_08140.
L-Serine => Phosphatidylserine. CDP-diacylglycerol + L-Serine <=> CMP + Phosphatidylserine (R01800, EC 2.7.8.8). Catalysed by CDP-diacylglycerol---serine O-phosphatidyltransferase: pssA (M634_01175).
L-Serine => L-Tryptophan. L-Serine + Indoleglycerol phosphate <=> L-Tryptophan + D-Glyceraldehyde 3-phosphate + H2O (R02722, EC 4.2.1.20). Catalysed by tryptophan synthase alpha chain: M634_12030; tryptophan synthase beta chain: M634_12025, M634_23615.
D-Glycerate <=> Hydroxypyruvate. D-Glycerate + NAD+ <=> Hydroxypyruvate + NADH + H+ (R01388, EC 1.1.1.29). Catalysed by glycerate dehydrogenase: M634_15925.
D-Glycerate => 2-Phospho-D-glycerate. D-Glycerate + ATP <=> 2-Phospho-D-glycerate + ADP (R08572, EC 2.7.1.165). Catalysed by glycerate 2-kinase: M634_18645.
2-Phospho-D-glycerate <=> 3-Phospho-D-glycerate (R01518, EC 5.4.2.12). Catalysed by 2,3-bisphosphoglycerate-independent phosphoglycerate mutase: M634_00660.

Modules complete in this genome:
Serine biosynthesis, glycerate-3P => serine (M00020)
Ectoine biosynthesis, aspartate => ectoine (M00033)
Threonine biosynthesis, aspartate => homoserine => threonine (M00018)
Betaine biosynthesis, choline => betaine (M00555)
Glycine cleavage system (M00621)
